Reactions with no subsystem in an organism or community that the file does not name (part 7 of 11)
Subsystem of pairedModel_AS40_Kbase.sbml_I3M17_Kbase (ashi198/FBA_analysis), a genome-scale metabolic model of an organism or community that the file does not name. It holds 1850 reactions.

1029. butyryl acyl carrier protein malonyl acyl carrier protein C acyltransferase decarboxylating
   Butyryl ACP + Malonyl acyl carrierprotein -> CO2 + ACP + 3 Oxohexanoyl acp  (cytosol_0)
   Note: PROTEIN_ASSOCIATION:(I3M17.fsa_assembly.RAST.CDS.722 or I3M17.fsa_assembly.RAST.CDS.4843)

1030. 3R 3 Hydroxyhexanoyl acyl carrier protein NADP plus oxidoreductase
   NADP + D 3 Hydroxyhexanoyl acp <-> NADPH + 3 Oxohexanoyl acp  (cytosol_0)
   Note: PROTEIN_ASSOCIATION:I3M17.fsa_assembly.RAST.CDS.1653

1031. laurate acyl carrier protein ligase
   ATP + ACP + ddca -> PPi + H plus + AMP + Dodecanoyl ACP  (cytosol_0)
   Note: PROTEIN_ASSOCIATION:I3M17.fsa_assembly.RAST.CDS.723

1032. nitric oxide oxidized azurin oxidoreductase
   H2O + NO + Oxidized azurin <-> 2 H plus + Nitrite + Reduced azurin  (cytosol_0)
   Note: PROTEIN_ASSOCIATION:I3M17.fsa_assembly.RAST.CDS.1042

1033. GDP D mannose NAD plus 6 oxidoreductase
   2 NAD + GDP mannose + H2O <-> 3 H plus + 2 NADH + GDP D mannuronate  (cytosol_0)
   Note: PROTEIN_ASSOCIATION:I3M17.fsa_assembly.RAST.CDS.5334

1034. 8 methyl trans dec 2 enoyl ACP NAD plus oxidoreductase A specific
   H plus + NADH + 8 methyl trans dec 2 enoyl ACP -> NAD + 8 methyl decanoyl ACP  (cytosol_0)
   Note: PROTEIN_ASSOCIATION:I3M17.fsa_assembly.RAST.CDS.4736

1035. Glycerate NAD plus oxidoreductase
   NAD + Glycerate <-> H plus + NADH + Tartronate semialdehyde  (cytosol_0)
   Note: PROTEIN_ASSOCIATION:I3M17.fsa_assembly.RAST.CDS.169

1036. 14 methyl trans pentadec 2 enoyl ACP NAD plus oxidoreductase A specific
   H plus + NADH + 14 methyl trans pentadec 2 enoyl ACP -> NAD + 14 methyl pentadecanoyl ACP  (cytosol_0)
   Note: PROTEIN_ASSOCIATION:I3M17.fsa_assembly.RAST.CDS.4736

1037. 13 methyl trans tetra dec 2 enoyl ACP NAD plus oxidoreductase A specific
   H plus + NADH + 13 methyl trans tetra dec 2 enoyl ACP -> NAD + 13 methyl tetra decanoyl ACP  (cytosol_0)
   Note: PROTEIN_ASSOCIATION:I3M17.fsa_assembly.RAST.CDS.4736

1038. 2 5 Dihydro 5 oxofuran 2 acetate lyase decyclizing
   Muconolactone <-> H plus + cis cis Muconate  (cytosol_0)
   Note: PROTEIN_ASSOCIATION:I3M17.fsa_assembly.RAST.CDS.3496

1039. S dihydroorotate amidohydrolase
   H2O + S Dihydroorotate <-> H plus + N Carbamoyl L aspartate  (cytosol_0)
   Note: PROTEIN_ASSOCIATION:(I3M17.fsa_assembly.RAST.CDS.2159 or I3M17.fsa_assembly.RAST.CDS.3372 or I3M17.fsa_assembly.RAST.CDS.5314 or I3M17.fsa_assembly.RAST.CDS.3371)

1040. L Homoserine NAD plus oxidoreductase
   NAD + L Homoserine <-> H plus + NADH + L Aspartate4 semialdehyde  (cytosol_0)
   Note: PROTEIN_ASSOCIATION:(I3M17.fsa_assembly.RAST.CDS.919 or I3M17.fsa_assembly.RAST.CDS.4574 or I3M17.fsa_assembly.RAST.CDS.4112)

1041. L Aspartate 4 semialdehyde NADP plus oxidoreductase phosphorylating
   H plus + NADPH + 4 Phospho L aspartate -> NADP + Phosphate + L Aspartate4 semialdehyde  (cytosol_0)
   Note: PROTEIN_ASSOCIATION:I3M17.fsa_assembly.RAST.CDS.5060

1042. L Aspartate 4 semialdehyde hydro lyase adding pyruvate and cyclizing
   Pyruvate + L Aspartate4 semialdehyde -> H plus + 2 H2O + Dihydrodipicolinate  (cytosol_0)
   Note: PROTEIN_ASSOCIATION:(I3M17.fsa_assembly.RAST.CDS.420 or I3M17.fsa_assembly.RAST.CDS.4131)

1043. ITP cytidine 5 phosphotransferase
   Cytidine + ITP <-> H plus + CMP + IDP  (cytosol_0)
   Note: PROTEIN_ASSOCIATION:I3M17.fsa_assembly.RAST.CDS.4935

1044. myo Inositol NAD plus 2 oxidoreductase
   NAD + L Inositol <-> H plus + NADH + 2 Inosose  (cytosol_0)
   Note: PROTEIN_ASSOCIATION:((I3M17.fsa_assembly.RAST.CDS.1306 or I3M17.fsa_assembly.RAST.CDS.41 or I3M17.fsa_assembly.RAST.CDS.890 or I3M17.fsa_assembly.RAST.CDS.1025 or I3M17.fsa_assembly.RAST.CDS.1187 or I3M17.fsa_assembly.RAST.CDS.3638 or I3M17.fsa_assembly.RAST.CDS.4021 or I3M17.fsa_assembly.RAST.CDS.5142 or I3M17.fsa_assembly.RAST.CDS.3986 or I3M17.fsa_assembly.RAST.CDS.334 or I3M17.fsa_assembly.RAST.CDS.3850 or I3M17.fsa_assembly.RAST.CDS.59 or I3M17.fsa_assembly.RAST.CDS.980 or I3M17.fsa_assembly.RAST.CDS.3924 or I3M17.fsa_assembly.RAST.CDS.1942 or I3M17.fsa_assembly.RAST.CDS.4542) or I3M17.fs

1045. Phospholipase A1 phosphatidate n C18 0 periplasm
   H2O + 1 2 dioctadecanoyl sn glycerol 3 phosphate <-> H plus + ocdca + 2 octadecanoyl sn glycerol 3 phosphate  (cytosol_0)
   Note: PROTEIN_ASSOCIATION:I3M17.fsa_assembly.RAST.CDS.254

1046. 10 methyl trans undec 2 enoyl ACP NAD plus oxidoreductase A specific
   H plus + NADH + 10 methyl trans undec 2 enoyl ACP -> NAD + 10 methyl undecanoyl ACP  (cytosol_0)
   Note: PROTEIN_ASSOCIATION:I3M17.fsa_assembly.RAST.CDS.4736

1047. 6 methyl trans hept 2 enoyl ACP NAD plus oxidoreductase A specific
   H plus + NADH + 6 methyl trans hept 2 enoyl ACP -> NAD + 6 methyl heptanoyl ACP  (cytosol_0)
   Note: PROTEIN_ASSOCIATION:I3M17.fsa_assembly.RAST.CDS.4736

1048. S Adenosyl L methionine uroporphyrin III C methyltransferase
   NAD + Precorrin 2 <-> 2 H plus + NADH + Sirohydrochlorin  (cytosol_0)
   Note: PROTEIN_ASSOCIATION:I3M17.fsa_assembly.RAST.CDS.2175

1049. Guanylate kinase
   H plus + dATP + GMP <-> GDP + dADP  (cytosol_0)
   Note: PROTEIN_ASSOCIATION:I3M17.fsa_assembly.RAST.CDS.2985

1050. dATP cytidine 5 phosphotransferase
   Cytidine + dATP <-> H plus + CMP + dADP  (cytosol_0)
   Note: PROTEIN_ASSOCIATION:I3M17.fsa_assembly.RAST.CDS.4935

1051. 2 3 Dihydroxy 3 methylpentanoate NADP plus oxidoreductase isomerizing
   NADP + 2 3 Dihydroxy 3 methylvalerate <-> H plus + NADPH + R 3 Hydroxy 3 methyl 2 oxopentanoate  (cytosol_0)
   Note: PROTEIN_ASSOCIATION:I3M17.fsa_assembly.RAST.CDS.4742

1052. isohexadecanoyl phosphatidylserine decarboxylase
   2 H plus + Diisohexadecanoylphosphatidylserine -> CO2 + Diisohexadecanoylphosphatidylethanolamine  (cytosol_0)
   Note: PROTEIN_ASSOCIATION:I3M17.fsa_assembly.RAST.CDS.4776

1053. Shikimate NADP plus 3 oxidoreductase
   NADP + Shikimate <-> H plus + NADPH + 3 Dehydroshikimate  (cytosol_0)
   Note: PROTEIN_ASSOCIATION:I3M17.fsa_assembly.RAST.CDS.4812

1054. Decanoyl acyl carrier protein malonyl CoA C acyltransferasedecarboxylating oxoacyl and enoyl reducing
   2 H plus + NADH + 2E Decenoyl acp -> NAD + Decanoyl ACP  (cytosol_0)
   Note: PROTEIN_ASSOCIATION:I3M17.fsa_assembly.RAST.CDS.4736

1055. Decanoyl acyl carrier protein malonyl acyl carrier protein C acyltransferase decarboxylating
   Malonyl acyl carrierprotein + Decanoyl ACP -> CO2 + ACP + 3 oxododecanoyl acp  (cytosol_0)
   Note: PROTEIN_ASSOCIATION:(I3M17.fsa_assembly.RAST.CDS.722 or I3M17.fsa_assembly.RAST.CDS.4843)

1056. 3R 3 Hydroxydodecanoyl acyl carrier protein NADP plus oxidoreductase
   NADP + D 3 Hydroxydodecanoyl acp <-> NADPH + 3 oxododecanoyl acp  (cytosol_0)
   Note: PROTEIN_ASSOCIATION:I3M17.fsa_assembly.RAST.CDS.1653

1057. acetyl CoA acyl carrier protein S acetyltransferase
   Acetyl CoA + ACP <-> CoA + Acetyl ACP  (cytosol_0)
   Note: PROTEIN_ASSOCIATION:I3M17.fsa_assembly.RAST.CDS.723

1058. Acyl acyl carrier protein malonyl acyl carrier protein C acyltransferase decarboxylating
   Malonyl acyl carrierprotein + Acetyl ACP -> CO2 + ACP + Acetoacetyl ACP  (cytosol_0)
   Note: PROTEIN_ASSOCIATION:(I3M17.fsa_assembly.RAST.CDS.4843 or I3M17.fsa_assembly.RAST.CDS.722)

1059. 3R 3 Hydroxybutanoyl acyl carrier protein NADP plus oxidoreductase
   NADP + R 3 Hydroxybutanoyl acyl carrier protein <-> NADPH + Acetoacetyl ACP  (cytosol_0)
   Note: PROTEIN_ASSOCIATION:I3M17.fsa_assembly.RAST.CDS.1653

1060. acyl acyl carrier protein synthetase n C14 1
   ATP + ACP + tetradecenoate -> PPi + 2 H plus + AMP + Tetradecenoyl ACP  (cytosol_0)
   Note: PROTEIN_ASSOCIATION:I3M17.fsa_assembly.RAST.CDS.723

1061. D Glycerate NADP plus 2 oxidoreductase
   NADP + Glycerate <-> H plus + NADPH + Hydroxypyruvate  (cytosol_0)
   Note: PROTEIN_ASSOCIATION:I3M17.fsa_assembly.RAST.CDS.4305

1062. N 5 Phospho D ribosylformimino 5 amino 1 5 phospho D ribosyl 4 imidazolecarboxamide ketol isomerase
   H plus + phosphoribosylformiminoaicar phosphate <-> phosphoribulosylformimino AICAR phosphate  (cytosol_0)
   Note: PROTEIN_ASSOCIATION:I3M17.fsa_assembly.RAST.CDS.5183

1063. R04558
   L Glutamine + phosphoribulosylformimino AICAR phosphate -> 2 H plus + L Glutamate + D erythro imidazol glycerol phosphate + AICAR  (cytosol_0)
   Note: PROTEIN_ASSOCIATION:(I3M17.fsa_assembly.RAST.CDS.5182 or I3M17.fsa_assembly.RAST.CDS.5184)

1064. 10 Formyltetrahydrofolate L glutamate ligase ADP forming
   ATP + L Glutamate + 10 Formyltetrahydrofolate -> H plus + ADP + Phosphate + 10 Formyl THF L glutamate  (cytosol_0)
   Note: PROTEIN_ASSOCIATION:(I3M17.fsa_assembly.RAST.CDS.316 and I3M17.fsa_assembly.RAST.CDS.316)

1065. 2 Dehydro 3 deoxy D gluconate NAD plus 5 oxidoreductase
   NAD + 2 keto 3 deoxygluconate <-> H plus + NADH + 2 5 Diketo 3 deoxy D gluconate  (cytosol_0)
   Note: PROTEIN_ASSOCIATION:I3M17.fsa_assembly.RAST.CDS.142

1066. L glutamate NAD plus oxidoreductase deaminating
   NAD + H2O + L Glutamate <-> H plus + NADH + 2 Oxoglutarate + NH3  (cytosol_0)
   Note: PROTEIN_ASSOCIATION:I3M17.fsa_assembly.RAST.CDS.1922

1067. L Alanine 2 oxoglutarate aminotransferase
   2 Oxoglutarate + L Alanine <-> L Glutamate + Pyruvate  (cytosol_0)
   Note: PROTEIN_ASSOCIATION:I3M17.fsa_assembly.RAST.CDS.4295

1068. UTP pyruvate 2 O phosphotransferase
   Pyruvate + UTP -> H plus + UDP + Phosphoenolpyruvate  (cytosol_0)
   Note: PROTEIN_ASSOCIATION:I3M17.fsa_assembly.RAST.CDS.725

1069. 2R O phospho 3 sulfolactate sulfo lyase
   Phosphoenolpyruvate + Sulfite -> 2R Phosphosulfolactate  (cytosol_0)
   Note: PROTEIN_ASSOCIATION:I3M17.fsa_assembly.RAST.CDS.4810

1070. Phosphoenolpyruvate 3 phosphoshikimate 5 O 1 carboxyvinyl transferase
   Phosphoenolpyruvate + 3 phosphoshikimate <-> Phosphate + 5 O 1 Carboxyvinyl 3 phosphoshikimate  (cytosol_0)
   Note: PROTEIN_ASSOCIATION:I3M17.fsa_assembly.RAST.CDS.2913

1071. 5 O 1 Carboxyvinyl 3 phosphoshikimate phosphate lyase chorismate forming
   5 O 1 Carboxyvinyl 3 phosphoshikimate -> Phosphate + Chorismate  (cytosol_0)
   Note: PROTEIN_ASSOCIATION:I3M17.fsa_assembly.RAST.CDS.3401

1072. Chorismate pyruvate lyase amino accepting
   L Glutamine + Chorismate -> H plus + L Glutamate + Pyruvate + Anthranilate  (cytosol_0)
   Note: PROTEIN_ASSOCIATION:(I3M17.fsa_assembly.RAST.CDS.1551 and (I3M17.fsa_assembly.RAST.CDS.2717 or I3M17.fsa_assembly.RAST.CDS.1552))

1073. CTP pyruvate 2 O phosphotransferase
   CTP + Pyruvate -> H plus + CDP + Phosphoenolpyruvate  (cytosol_0)
   Note: PROTEIN_ASSOCIATION:I3M17.fsa_assembly.RAST.CDS.725

1074. Phosphoenolpyruvate D erythrose 4 phosphate C 1 carboxyvinyltransferase phosphate hydrolysing 2 carboxy 2 oxoethyl forming
   Phosphoenolpyruvate + H2O + D Erythrose4 phosphate -> Phosphate + DAHP  (cytosol_0)
   Note: PROTEIN_ASSOCIATION:(I3M17.fsa_assembly.RAST.CDS.2915 or I3M17.fsa_assembly.RAST.CDS.1558)

1075. 2 Dehydro 3 deoxy D arabino heptonate 7 phosphate phosphate lyase cyclyzing
   DAHP -> Phosphate + 5 Dehydroquinate  (cytosol_0)
   Note: PROTEIN_ASSOCIATION:(I3M17.fsa_assembly.RAST.CDS.2914 or I3M17.fsa_assembly.RAST.CDS.4546)

1076. 3 Dehydroquinate hydro lyase
   5 Dehydroquinate -> H2O + 3 Dehydroshikimate  (cytosol_0)
   Note: PROTEIN_ASSOCIATION:I3M17.fsa_assembly.RAST.CDS.2599

1077. dATP pyruvate 2 O phosphotransferase
   Pyruvate + dATP <-> H plus + Phosphoenolpyruvate + dADP  (cytosol_0)
   Note: PROTEIN_ASSOCIATION:I3M17.fsa_assembly.RAST.CDS.725

1078. thiosulfate cyanide sulfurtranserase
   H2S2O3 + HCN <-> H plus + Sulfite + Thiocyanate  (cytosol_0)
   Note: PROTEIN_ASSOCIATION:I3M17.fsa_assembly.RAST.CDS.1652

1079. L Valine NAD plus oxidoreductasedeaminating
   NAD + H2O + L Valine <-> H plus + NADH + 3 Methyl 2 oxobutanoate + NH3  (cytosol_0)
   Note: PROTEIN_ASSOCIATION:I3M17.fsa_assembly.RAST.CDS.3490

1080. N acetylmuramate 6 phosphate hydro lyase N acetyl D glucosamine 6 phosphate forming
   H2O + MurNAc 6 phosphate <-> H plus + D Lactate + N Acetyl D glucosamine 6 phosphate  (cytosol_0)
   Note: PROTEIN_ASSOCIATION:(I3M17.fsa_assembly.RAST.CDS.3478 or I3M17.fsa_assembly.RAST.CDS.4854)

1081. Biotinyl 5 AMP apo carboxylase ligase AMP forming
   Biotinyl 5 AMP + Apo carboxylase <-> H plus + AMP + Holo carboxylase  (cytosol_0)
   Note: PROTEIN_ASSOCIATION:I3M17.fsa_assembly.RAST.CDS.1870

1082. Ferrocytochrome c oxygen oxidoreductase
   4 H plus + O2 + 4 Cytochrome c2 plus -> 2 H2O + 4 Cytochrome c3 plus  (cytosol_0)
   Note: PROTEIN_ASSOCIATION:(I3M17.fsa_assembly.RAST.CDS.4427 or I3M17.fsa_assembly.RAST.CDS.4424 or I3M17.fsa_assembly.RAST.CDS.4428 or I3M17.fsa_assembly.RAST.CDS.4423)

1083. nitric oxide ferricytochrome c oxidoreductase
   H2O + NO + Cytochrome c3 plus <-> 2 H plus + Nitrite + Cytochrome c2 plus  (cytosol_0)
   Note: PROTEIN_ASSOCIATION:I3M17.fsa_assembly.RAST.CDS.1042

1084. apolipoprotein N acyltransferase phosphatidylethanolamine periplasm
   applipoprotein + phosphatidylethanolamine dihexadecanoyl <-> H plus + Lipoprotein + 2 Acyl sn glycero 3 phosphoethanolamine n C16 0  (cytosol_0)
   Note: PROTEIN_ASSOCIATION:(I3M17.fsa_assembly.RAST.CDS.5351 or I3M17.fsa_assembly.RAST.CDS.5351)

1085. L Tryptophan decarboxy lyase
   H plus + L Tryptophan -> CO2 + Tryptamine  (cytosol_0)
   Note: PROTEIN_ASSOCIATION:I3M17.fsa_assembly.RAST.CDS.2335

1086. L arginine carboxy lyase agmatine forming
   H plus + L Arginine -> CO2 + Agmatine  (cytosol_0)
   Note: PROTEIN_ASSOCIATION:I3M17.fsa_assembly.RAST.CDS.3715

1087. Agmatine amidinohydrolase
   H2O + Agmatine -> Putrescine + Urea  (cytosol_0)
   Note: PROTEIN_ASSOCIATION:I3M17.fsa_assembly.RAST.CDS.1980

1088. Agmatine iminohydrolase
   H2O + Agmatine -> NH3 + N Carbamoylputrescine  (cytosol_0)
   Note: PROTEIN_ASSOCIATION:(I3M17.fsa_assembly.RAST.CDS.35 or I3M17.fsa_assembly.RAST.CDS.3066)

1089. N Carbamoylputrescine amidohydrolase
   2 H plus + H2O + N Carbamoylputrescine -> CO2 + NH3 + Putrescine  (cytosol_0)
   Note: PROTEIN_ASSOCIATION:I3M17.fsa_assembly.RAST.CDS.36

1090. prephenate hydro lyase decarboxylating phenylpyruvate forming
   H plus + Prephenate -> CO2 + H2O + Phenylpyruvate  (cytosol_0)
   Note: PROTEIN_ASSOCIATION:(I3M17.fsa_assembly.RAST.CDS.2912 or I3M17.fsa_assembly.RAST.CDS.2915)

1091. L Phenylalanine 2 oxoglutarate aminotransferase
   2 Oxoglutarate + L Phenylalanine <-> L Glutamate + Phenylpyruvate  (cytosol_0)
   Note: PROTEIN_ASSOCIATION:(I3M17.fsa_assembly.RAST.CDS.2911 or I3M17.fsa_assembly.RAST.CDS.1405 or (I3M17.fsa_assembly.RAST.CDS.2911 or I3M17.fsa_assembly.RAST.CDS.1292 or I3M17.fsa_assembly.RAST.CDS.2462 or I3M17.fsa_assembly.RAST.CDS.3572))

1092. acetyl CoA L glutamate N acetyltransferase
   Acetyl CoA + L Glutamate -> H plus + CoA + N Acetyl L glutamate  (cytosol_0)
   Note: PROTEIN_ASSOCIATION:(I3M17.fsa_assembly.RAST.CDS.3710 or (I3M17.fsa_assembly.RAST.CDS.1528 or I3M17.fsa_assembly.RAST.CDS.1430 or I3M17.fsa_assembly.RAST.CDS.3438 or I3M17.fsa_assembly.RAST.CDS.2024 or I3M17.fsa_assembly.RAST.CDS.2450 or I3M17.fsa_assembly.RAST.CDS.3853 or I3M17.fsa_assembly.RAST.CDS.4985 or I3M17.fsa_assembly.RAST.CDS.4182 or I3M17.fsa_assembly.RAST.CDS.618 or I3M17.fsa_assembly.RAST.CDS.742 or I3M17.fsa_assembly.RAST.CDS.2500 or I3M17.fsa_assembly.RAST.CDS.954))

1093. apolipoprotein N acyltransferase phosphatidylglycerol periplasm
   applipoprotein + Phosphatidylglycerol dihexadecanoyl <-> H plus + Lipoprotein + 2 Acyl sn glycero 3 phosphoglycerol hexadecanoyl  (cytosol_0)
   Note: PROTEIN_ASSOCIATION:(I3M17.fsa_assembly.RAST.CDS.5351 or I3M17.fsa_assembly.RAST.CDS.5351)

1094. Glycerate NADP plus oxidoreductase
   NADP + Glycerate <-> H plus + NADPH + Tartronate semialdehyde  (cytosol_0)
   Note: PROTEIN_ASSOCIATION:I3M17.fsa_assembly.RAST.CDS.169

1095. dUTP cytidine 5 phosphotransferase
   Cytidine + dUTP <-> H plus + CMP + dUDP  (cytosol_0)
   Note: PROTEIN_ASSOCIATION:I3M17.fsa_assembly.RAST.CDS.4935

1096. Phosphatidylserine decarboxylase n C12 0
   2 H plus + phosphatidylserine didodecanoyl -> CO2 + phosphatidylethanolamine didodecanoyl  (cytosol_0)
   Note: PROTEIN_ASSOCIATION:I3M17.fsa_assembly.RAST.CDS.4776

1097. 5 10 Methenyltetrahydrofolate 5 hydrolase decyclizing
   H2O + 5 10 Methenyltetrahydrofolate <-> H plus + 10 Formyltetrahydrofolate  (cytosol_0)
   Note: PROTEIN_ASSOCIATION:I3M17.fsa_assembly.RAST.CDS.4892

1098. Butyryl acyl carrier protein malonyl CoA C acyltransferasedecarboxylating oxoacyl and enoyl reducing
   2 H plus + NADH + But 2 enoyl acyl carrier protein -> NAD + Butyryl ACP  (cytosol_0)
   Note: PROTEIN_ASSOCIATION:I3M17.fsa_assembly.RAST.CDS.4736

1099. anteisopentadecanoyl phosphatidylserine decarboxylase
   2 H plus + Dianteisopentadecanoylphosphatidylserine -> CO2 + Dianteisopentadecanoylphosphatidylethanolamine  (cytosol_0)
   Note: PROTEIN_ASSOCIATION:I3M17.fsa_assembly.RAST.CDS.4776

1100. ATP dGMP phosphotransferase
   H plus + ATP + dGMP <-> ADP + dGDP  (cytosol_0)
   Note: PROTEIN_ASSOCIATION:I3M17.fsa_assembly.RAST.CDS.2985

1101. ATP dGDP phosphotransferase
   ATP + dGDP <-> ADP + dGTP  (cytosol_0)
   Note: PROTEIN_ASSOCIATION:I3M17.fsa_assembly.RAST.CDS.2529

1102. dGTP uridine 5 phosphotransferase
   Uridine + dGTP <-> H plus + UMP + dGDP  (cytosol_0)
   Note: PROTEIN_ASSOCIATION:I3M17.fsa_assembly.RAST.CDS.4935

1103. dTDP 6 deoxy L mannose NADP plus 4 oxidoreductase
   NADP + GDP L rhamnose <-> H plus + NADPH + GDP 4 oxo L rhamnose  (cytosol_0)
   Note: PROTEIN_ASSOCIATION:I3M17.fsa_assembly.RAST.CDS.4278

1104. Phosphatidylserine decarboxylase n C16 1
   2 H plus + phosphatidylserine dihexadec 9 enoyl -> CO2 + phosphatidylethanolamine dihexadec 9enoyl  (cytosol_0)
   Note: PROTEIN_ASSOCIATION:I3M17.fsa_assembly.RAST.CDS.4776

1105. R08210
   H plus + NADH + 1 Hydroxy 2 methyl 2 butenyl 4 diphosphate -> NAD + H2O + DMAPP  (cytosol_0)
   Note: PROTEIN_ASSOCIATION:(I3M17.fsa_assembly.RAST.CDS.4620 or I3M17.fsa_assembly.RAST.CDS.3393)

1106. GPPSYN RXN
   Isopentenyldiphosphate + DMAPP -> PPi + H plus + Geranyldiphosphate  (cytosol_0)
   Note: PROTEIN_ASSOCIATION:Unknown

1107. L Kynurenine hydrolase
   H2O + L Kynurenine <-> H plus + L Alanine + Anthranilate  (cytosol_0)
   Note: PROTEIN_ASSOCIATION:I3M17.fsa_assembly.RAST.CDS.2544

1108. methionyl aminopeptidase
   H2O + ala L Thr L <-> L Alanine + L Threonine  (cytosol_0)
   Note: PROTEIN_ASSOCIATION:(I3M17.fsa_assembly.RAST.CDS.3628 or I3M17.fsa_assembly.RAST.CDS.4394 or I3M17.fsa_assembly.RAST.CDS.2940)

1109. RXN0 6976c
   H2O + Ala Gln <-> L Alanine + L Glutamine  (cytosol_0)
   Note: PROTEIN_ASSOCIATION:(I3M17.fsa_assembly.RAST.CDS.2940 or I3M17.fsa_assembly.RAST.CDS.4394 or I3M17.fsa_assembly.RAST.CDS.3628)

1110. UDP N acetylmuramate L alanine ligase ADP forming
   ATP + L Alanine + UDP MurNAc -> H plus + ADP + Phosphate + UDP N acetylmuramoyl L alanine  (cytosol_0)
   Note: PROTEIN_ASSOCIATION:I3M17.fsa_assembly.RAST.CDS.2824

1111. aldehyde dehydrogenase glyoxylate NAD
   NAD + H2O + Glyoxalate <-> 2 H plus + NADH + Oxalate  (cytosol_0)
   Note: PROTEIN_ASSOCIATION:(I3M17.fsa_assembly.RAST.CDS.3724 or I3M17.fsa_assembly.RAST.CDS.785 or I3M17.fsa_assembly.RAST.CDS.481)

1112. 3R 3 Hydroxydecanoyl acyl carrier protein NADP plus oxidoreductase
   NADP + R 3 Hydroxydecanoyl acyl carrier protein <-> H plus + NADPH + 3 oxodecanoyl acp  (cytosol_0)
   Note: PROTEIN_ASSOCIATION:I3M17.fsa_assembly.RAST.CDS.1653

1113. 3 Isopropylmalate NAD plus oxidoreductase
   NAD + 3 Isopropylmalate <-> H plus + NADH + 2 isopropyl 3 oxosuccinate  (cytosol_0)
   Note: PROTEIN_ASSOCIATION:I3M17.fsa_assembly.RAST.CDS.4737

1114. Nicotinate nucleotide pyrophosphate phosphoribosyltransferase carboxylating
   H plus + PRPP + Quinolinate -> PPi + CO2 + Nicotinate ribonucleotide  (cytosol_0)
   Note: PROTEIN_ASSOCIATION:I3M17.fsa_assembly.RAST.CDS.2259

1115. Nicotinate D ribonucleotide phosphohydrolase
   H2O + Nicotinate ribonucleotide -> Phosphate + Nicotinate D ribonucleoside  (cytosol_0)
   Note: PROTEIN_ASSOCIATION:(I3M17.fsa_assembly.RAST.CDS.1838 or (I3M17.fsa_assembly.RAST.CDS.4344 or I3M17.fsa_assembly.RAST.CDS.2837))

1116. Nicotinate D ribonucleoside orthophosphate ribosyltransferase
   Phosphate + Nicotinate D ribonucleoside <-> H plus + Ribose 1 phosphate + Niacin  (cytosol_0)
   Note: PROTEIN_ASSOCIATION:(I3M17.fsa_assembly.RAST.CDS.2829 or I3M17.fsa_assembly.RAST.CDS.3408)

1117. Lactaldehyde NAD plus oxidoreductase
   NAD + D Lactaldehyde <-> H plus + NADH + 2 Oxopropanal  (cytosol_0)
   Note: PROTEIN_ASSOCIATION:(I3M17.fsa_assembly.RAST.CDS.4305 or I3M17.fsa_assembly.RAST.CDS.4305)

1118. L phenylalanine carboxy lyase phenylethylamine forming
   H plus + L Phenylalanine -> CO2 + Phenethylamine  (cytosol_0)
   Note: PROTEIN_ASSOCIATION:I3M17.fsa_assembly.RAST.CDS.2335

1119. sn Glycerol 3 phosphate NAD plus 2 oxidoreductase
   NAD + Glycerol 3 phosphate <-> H plus + NADH + Glycerone phosphate  (cytosol_0)
   Note: PROTEIN_ASSOCIATION:I3M17.fsa_assembly.RAST.CDS.2812

1120. L Proline NADP plus 5 oxidoreductase
   NADP + L Proline <-> 2 H plus + NADPH + 1 Pyrroline 5 carboxylate  (cytosol_0)
   Note: PROTEIN_ASSOCIATION:I3M17.fsa_assembly.RAST.CDS.1894

1121. L Isoleucine NAD plus oxidoreductasedeaminating
   NAD + H2O + L Isoleucine <-> H plus + NADH + NH3 + 3MOP  (cytosol_0)
   Note: PROTEIN_ASSOCIATION:I3M17.fsa_assembly.RAST.CDS.3490

1122. 5 6 7 8 tetrahydrobiopterin NAD plus oxidoreductase
   H plus + NADH + Dihydrobiopterin <-> NAD + Tetrahydrobiopterin  (cytosol_0)
   Note: PROTEIN_ASSOCIATION:(I3M17.fsa_assembly.RAST.CDS.2394 or I3M17.fsa_assembly.RAST.CDS.11 or I3M17.fsa_assembly.RAST.CDS.3198)

1123. L Phenylalanine tetrahydrobiopterin oxygen oxidoreductase 4 hydroxylating
   L Phenylalanine + O2 + Tetrahydrobiopterin -> H2O + L Tyrosine + Dihydrobiopterin  (cytosol_0)
   Note: PROTEIN_ASSOCIATION:I3M17.fsa_assembly.RAST.CDS.1563

1124. Gly Try aminopeptidase
   H2O + Gly Tyr <-> Glycine + L Tyrosine  (cytosol_0)
   Note: PROTEIN_ASSOCIATION:(I3M17.fsa_assembly.RAST.CDS.3628 or I3M17.fsa_assembly.RAST.CDS.4394 or I3M17.fsa_assembly.RAST.CDS.2940)

1125. RXN0 6983c
   H2O + Gly Gln <-> Glycine + L Glutamine  (cytosol_0)
   Note: PROTEIN_ASSOCIATION:(I3M17.fsa_assembly.RAST.CDS.3628 or I3M17.fsa_assembly.RAST.CDS.4394 or I3M17.fsa_assembly.RAST.CDS.2940)

1126. Gly Cys aminopeptidase
   H2O + Gly Cys <-> Glycine + L Cysteine  (cytosol_0)
   Note: PROTEIN_ASSOCIATION:(I3M17.fsa_assembly.RAST.CDS.4394 or I3M17.fsa_assembly.RAST.CDS.2940 or I3M17.fsa_assembly.RAST.CDS.3628)

1127. methionyl aminopeptidase
   H2O + gly glu L <-> Glycine + L Glutamate  (cytosol_0)
   Note: PROTEIN_ASSOCIATION:(I3M17.fsa_assembly.RAST.CDS.2940 or I3M17.fsa_assembly.RAST.CDS.4394 or I3M17.fsa_assembly.RAST.CDS.3628)

1128. N2 Acetyl L ornithine L glutamate N acetyltransferase
   L Glutamate + N Acetylornithine <-> N Acetyl L glutamate + Ornithine  (cytosol_0)
   Note: PROTEIN_ASSOCIATION:I3M17.fsa_assembly.RAST.CDS.3710

1129. N2 Acetyl L ornithine amidohydrolase
   H2O + N Acetylornithine <-> Ornithine + Acetate  (cytosol_0)
   Note: PROTEIN_ASSOCIATION:I3M17.fsa_assembly.RAST.CDS.2580

1130. UDP 3 O 3R 3 hydroxymyristoyl N acetylglucosamine amidohydrolase
   H2O + UDP 3 O beta hydroxymyristoyl N acetylglucosamine <-> Acetate + UDP 3 O beta hydroxymyristoyl D glucosamine  (cytosol_0)
   Note: PROTEIN_ASSOCIATION:I3M17.fsa_assembly.RAST.CDS.2049

1131. N acetyl L citrulline amidohydrolase
   H2O + N Acetyl L citrulline <-> Acetate + Citrulline  (cytosol_0)
   Note: PROTEIN_ASSOCIATION:I3M17.fsa_assembly.RAST.CDS.2580

1132. 3R 3 hydroxymyristoyl acyl carrier protein UDP 3 O 3R 3 hydroxymyristoyl alpha D glucosamine N acetyltransferase
   UDP 3 O beta hydroxymyristoyl D glucosamine + HMA -> ACP + UDP 2 3 bis3 hydroxytetradecanoylglucosamine  (cytosol_0)
   Note: PROTEIN_ASSOCIATION:I3M17.fsa_assembly.RAST.CDS.2048

1133. UDP 2 3 bis3 hydroxytetradecanoylglucosamine 2 3 bis 3 hydroxytetradecanoyl alpha D glucosaminyl 1 phosphate 2 3 bis3 hydroxytetradecanoyl glucosaminyltransferase
   UDP 2 3 bis3 hydroxytetradecanoylglucosamine + Lipid X <-> UDP + Lipid A disaccharide  (cytosol_0)
   Note: PROTEIN_ASSOCIATION:I3M17.fsa_assembly.RAST.CDS.4903

1134. ATP 2 3 2 3 tetrakis3 hydroxytetradecanoyl D glucosaminyl beta D 1 6 glucosaminyl alpha phosphate 4 O phosphotransferase
   ATP + Lipid A disaccharide -> H plus + ADP + Lipid IVA  (cytosol_0)
   Note: PROTEIN_ASSOCIATION:I3M17.fsa_assembly.RAST.CDS.1625

1135. R04326
   2 H plus + Tetrahydrofolate + N Formyl GAR <-> H2O + 5 10 Methenyltetrahydrofolate + GAR  (cytosol_0)
   Note: PROTEIN_ASSOCIATION:I3M17.fsa_assembly.RAST.CDS.4704

1136. 5 10 methylenetetrahydrofolate NADP plus oxidoreductase
   NADP + 5 10 Methylenetetrahydrofolate <-> NADPH + 5 10 Methenyltetrahydrofolate  (cytosol_0)
   Note: PROTEIN_ASSOCIATION:I3M17.fsa_assembly.RAST.CDS.4892

1137. S Aminomethyldihydrolipoylprotein 6S tetrahydrofolate aminomethyltransferase ammonia forming
   H2O + 5 10 Methenyltetrahydrofolate <-> H plus + 5 Formyltetrahydrofolate  (cytosol_0)
   Note: PROTEIN_ASSOCIATION:I3M17.fsa_assembly.RAST.CDS.2234

1138. isopentadecanoyl phosphatidylserine decarboxylase
   2 H plus + Diisopentadecanoylphosphatidylserine -> CO2 + Diisopentadecanoylphosphatidylethanolamine  (cytosol_0)
   Note: PROTEIN_ASSOCIATION:I3M17.fsa_assembly.RAST.CDS.4776

1139. S hydroxydecanoyl CoA NAD plus oxidoreductase
   NAD + S Hydroxydecanoyl CoA <-> H plus + NADH + 3 Oxodecanoyl CoA  (cytosol_0)
   Note: PROTEIN_ASSOCIATION:I3M17.fsa_assembly.RAST.CDS.2671

1140. D Altronate NAD plus 3 oxidoreductase
   NAD + D Altronate <-> H plus + NADH + D Tagaturonate  (cytosol_0)
   Note: PROTEIN_ASSOCIATION:(I3M17.fsa_assembly.RAST.CDS.4054 or I3M17.fsa_assembly.RAST.CDS.4054)

1141. meso 2 6 diaminoheptanedioate carboxy lyase L lysine forming
   H plus + meso 2 6 Diaminopimelate -> CO2 + L Lysine  (cytosol_0)
   Note: PROTEIN_ASSOCIATION:(I3M17.fsa_assembly.RAST.CDS.2172 or I3M17.fsa_assembly.RAST.CDS.5174 or I3M17.fsa_assembly.RAST.CDS.5171)

1142. L leucine NAD plus oxidoreductase deaminating
   NAD + H2O + L Leucine <-> H plus + NADH + NH3 + 4MOP  (cytosol_0)
   Note: PROTEIN_ASSOCIATION:I3M17.fsa_assembly.RAST.CDS.3490

1143. S 3 hydroxyacyl CoA NAD plus oxidoreductase
   4 H plus + NAD + 3S 3 Hydroxyadipyl CoA <-> NADH + 3 Oxoadipyl CoA  (cytosol_0)
   Note: PROTEIN_ASSOCIATION:I3M17.fsa_assembly.RAST.CDS.4197

1144. Octanoyl acyl carrier protein malonyl CoA C acyltransferasedecarboxylating oxoacyl and enoyl reducing
   H plus + NADH + 2E Octenoyl acp -> NAD + Octanoyl ACP  (cytosol_0)
   Note: PROTEIN_ASSOCIATION:I3M17.fsa_assembly.RAST.CDS.4736

1145. Octanoyl acyl carrier protein malonyl acyl carrier protein C acyltransferase decarboxylating
   Malonyl acyl carrierprotein + Octanoyl ACP -> CO2 + ACP + 3 oxodecanoyl acp  (cytosol_0)
   Note: PROTEIN_ASSOCIATION:(I3M17.fsa_assembly.RAST.CDS.4843 or I3M17.fsa_assembly.RAST.CDS.722)

1146. acyl acyl carrier protein synthetase n C10 0
   ATP + ACP + Decanoate -> PPi + H plus + AMP + Decanoyl ACP  (cytosol_0)
   Note: PROTEIN_ASSOCIATION:I3M17.fsa_assembly.RAST.CDS.723

1147. 1 octadec 7 enoyl sn glycerol 3 phosphate O acyltransferase n C18 1
   H plus + Octadecenoyl ACP + 1 octadec 11 enoyl sn glycerol 3 phosphate -> ACP + 1 2 dioctadec 11 enoyl sn glycerol 3 phosphate  (cytosol_0)
   Note: PROTEIN_ASSOCIATION:I3M17.fsa_assembly.RAST.CDS.2131

1148. 3 oxo glutaryl acp methyl ester synthase
   Malonyl acyl carrierprotein + Malonyl acp methyl ester <-> CO2 + ACP + 3 Ketoglutaryl ACP methyl ester  (cytosol_0)
   Note: PROTEIN_ASSOCIATION:(I3M17.fsa_assembly.RAST.CDS.722 or I3M17.fsa_assembly.RAST.CDS.4843)

1149. octanoyl GcvH transferase
   Octanoyl ACP + Gcv H <-> H plus + ACP + Octanoylated Gcv H  (cytosol_0)
   Note: PROTEIN_ASSOCIATION:I3M17.fsa_assembly.RAST.CDS.3569

1150. 11 methyl trans dodec 2 enoyl ACP NAD plus oxidoreductase A specific
   H plus + NADH + 11 methyl trans dodec 2 enoyl ACP -> NAD + 11 methyl dodecanoyl ACP  (cytosol_0)
   Note: PROTEIN_ASSOCIATION:I3M17.fsa_assembly.RAST.CDS.4736

1151. gamma glutamyltranspeptidase family protein
   H plus + L Glutamate + L 3 Cyanoalanine -> CO2 + H2O + gamma Glutamyl 3 aminopropiononitrile  (cytosol_0)
   Note: PROTEIN_ASSOCIATION:(I3M17.fsa_assembly.RAST.CDS.491 or I3M17.fsa_assembly.RAST.CDS.3171)

1152. 4 fumarylacetoacetate fumarylhydrolase
   H plus + Fumarate + Acetoacetate <-> H2O + Fumarylacetoacetate  (cytosol_0)
   Note: PROTEIN_ASSOCIATION:(I3M17.fsa_assembly.RAST.CDS.1424 or I3M17.fsa_assembly.RAST.CDS.4677 or I3M17.fsa_assembly.RAST.CDS.466)

1153. 6 7 Dimethyl 8 1 D ribityllumazine 6 7 dimethyl 8 1 D ribityllumazine 2 3 butanediyltransferase
   H plus + 2 6 7 Dimethyl 8 1 D ribityllumazine -> Riboflavin + 4 1 D Ribitylamino 5 aminouracil  (cytosol_0)
   Note: PROTEIN_ASSOCIATION:I3M17.fsa_assembly.RAST.CDS.655

1154. 5 amino 6 D ribitylaminouracil butanedionetransferase
   3 4 dihydroxy 2 butanone4 phosphate + 4 1 D Ribitylamino 5 aminouracil -> H plus + 2 H2O + Phosphate + 6 7 Dimethyl 8 1 D ribityllumazine  (cytosol_0)
   Note: PROTEIN_ASSOCIATION:I3M17.fsa_assembly.RAST.CDS.2263

1155. Phosphatidylserine decarboxylase n C16 0
   2 H plus + phosphatidylserine dihexadecanoyl -> CO2 + phosphatidylethanolamine dihexadecanoyl  (cytosol_0)
   Note: PROTEIN_ASSOCIATION:I3M17.fsa_assembly.RAST.CDS.4776

1156. GDP L fucose NADP plus 4 oxidoreductase 3 5 epimerizing
   NADP + GDP L fucose <-> H plus + NADPH + GDP 4 dehydro D rhamnose  (cytosol_0)
   Note: PROTEIN_ASSOCIATION:I3M17.fsa_assembly.RAST.CDS.565

1157. L Glutamate NADP plus oxidoreductase deaminating
   NADP + H2O + L Glutamate <-> H plus + NADPH + 2 Oxoglutarate + NH3  (cytosol_0)
   Note: PROTEIN_ASSOCIATION:((I3M17.fsa_assembly.RAST.CDS.1922 or I3M17.fsa_assembly.RAST.CDS.3089) or I3M17.fsa_assembly.RAST.CDS.2617 or (I3M17.fsa_assembly.RAST.CDS.128 or I3M17.fsa_assembly.RAST.CDS.2616 or I3M17.fsa_assembly.RAST.CDS.4373))

1158. N2 Acetyl L ornithine 2 oxoglutarate aminotransferase
   2 Oxoglutarate + N Acetylornithine <-> L Glutamate + 2 Acetamido 5 oxopentanoate  (cytosol_0)
   Note: PROTEIN_ASSOCIATION:I3M17.fsa_assembly.RAST.CDS.3708

1159. 5 Glutamyl peptide amino acid 5 glutamyltransferase
   L Glutamate + L 3 Cyanoalanine <-> H2O + gamma Glutamyl beta cyanoalanine  (cytosol_0)
   Note: PROTEIN_ASSOCIATION:(I3M17.fsa_assembly.RAST.CDS.3171 or I3M17.fsa_assembly.RAST.CDS.491)

1160. L glutamate tRNAGlu ligase AMP forming
   ATP + L Glutamate + tRNA Glu -> PPi + H plus + AMP + L Glutamyl tRNA Glu  (cytosol_0)
   Note: PROTEIN_ASSOCIATION:(I3M17.fsa_assembly.RAST.CDS.3506 or I3M17.fsa_assembly.RAST.CDS.3506)

1161. glycerol 3 phosphate acyltransferase C18 1
   2 H plus + Glycerol 3 phosphate + Octadecenoyl ACP -> ACP + 1 octadec 11 enoyl sn glycerol 3 phosphate  (cytosol_0)
   Note: PROTEIN_ASSOCIATION:I3M17.fsa_assembly.RAST.CDS.2813

1162. 2 5 Diamino 6 hydroxy 4 5 phosphoribosylamino pyrimidine 2 aminohydrolase
   H plus + H2O + 2 5 Diamino 6 5 phosphoribosylamino 4 pyrimidineone -> NH3 + 5 Amino 6 5 phosphoribosylaminouracil  (cytosol_0)
   Note: PROTEIN_ASSOCIATION:I3M17.fsa_assembly.RAST.CDS.4835

1163. 5 amino 6 5 phosphoribitylaminouracil NADP plus 1 oxidoreductase
   NADP + 5 Amino 6 5 phosphoribitylaminouracil <-> H plus + NADPH + 5 Amino 6 5 phosphoribosylaminouracil  (cytosol_0)
   Note: PROTEIN_ASSOCIATION:I3M17.fsa_assembly.RAST.CDS.4835

1164. D Glucitol NAD plus 2 oxidoreductase
   NAD + Sorbitol <-> H plus + NADH + D Fructose  (cytosol_0)
   Note: PROTEIN_ASSOCIATION:(I3M17.fsa_assembly.RAST.CDS.4244 or I3M17.fsa_assembly.RAST.CDS.1721)

1165. L Alanine NAD plus oxidoreductase deaminating
   NAD + H2O + L Alanine <-> H plus + NADH + NH3 + Pyruvate  (cytosol_0)
   Note: PROTEIN_ASSOCIATION:(I3M17.fsa_assembly.RAST.CDS.2043 or I3M17.fsa_assembly.RAST.CDS.3540 or I3M17.fsa_assembly.RAST.CDS.3001)

1166. GTP pyruvate 2 O phosphotransferase
   GTP + Pyruvate -> H plus + Phosphoenolpyruvate + GDP  (cytosol_0)
   Note: PROTEIN_ASSOCIATION:I3M17.fsa_assembly.RAST.CDS.725

1167. L tyrosine carboxy lyase tyramine forming
   H plus + L Tyrosine -> CO2 + Tyramine  (cytosol_0)
   Note: PROTEIN_ASSOCIATION:I3M17.fsa_assembly.RAST.CDS.2335

1168. N Ribosylnicotinamide orthophosphate ribosyltransferase
   Phosphate + N Ribosylnicotinamide <-> H plus + Ribose 1 phosphate + Nicotinamide  (cytosol_0)
   Note: PROTEIN_ASSOCIATION:(I3M17.fsa_assembly.RAST.CDS.3408 or I3M17.fsa_assembly.RAST.CDS.2829)

1169. L homoserine NADP plus oxidoreductase
   NADP + L Homoserine <-> H plus + NADPH + L Aspartate4 semialdehyde  (cytosol_0)
   Note: PROTEIN_ASSOCIATION:(I3M17.fsa_assembly.RAST.CDS.919 or I3M17.fsa_assembly.RAST.CDS.4574 or I3M17.fsa_assembly.RAST.CDS.4112)

1170. ATP cobinamide Cobeta adenosyltransferase
   H plus + ATP + Cobinamide -> Triphosphate + Adenosyl cobinamide  (cytosol_0)
   Note: PROTEIN_ASSOCIATION:I3M17.fsa_assembly.RAST.CDS.2127

1171. 2 amino 4 hydroxy 6 erythro 1 2 3 trihydroxypropyl dihydropteridine triphosphate lyase
   7 8 Dihydroneopterin 3 triphosphate <-> Triphosphate + 6 Pyruvoyltetrahydropterin  (cytosol_0)
   Note: PROTEIN_ASSOCIATION:(I3M17.fsa_assembly.RAST.CDS.4902 or I3M17.fsa_assembly.RAST.CDS.2103)

1172. adenylate kinase Inorganic triphosphate
   AMP + Triphosphate <-> PPi + ADP  (cytosol_0)
   Note: PROTEIN_ASSOCIATION:I3M17.fsa_assembly.RAST.CDS.2202

1173. polyphosphate kinase
   PPi + H plus + ATP <-> ADP + Triphosphate  (cytosol_0)
   Note: PROTEIN_ASSOCIATION:(I3M17.fsa_assembly.RAST.CDS.4764 or I3M17.fsa_assembly.RAST.CDS.5100)

1174. rxn42230
   2 ATP + Reduced Flavoproteins + 2 CbiII <-> 3 H plus + 2 Triphosphate + 2 Adenosyl cobinamide + Oxidized Flavoproteins  (cytosol_0)
   Note: PROTEIN_ASSOCIATION:I3M17.fsa_assembly.RAST.CDS.2127

1175. Coproporphyrinogen oxygen oxidoreductasedecarboxylating
   2 H plus + O2 + CoproporphyrinogenIII -> 2 CO2 + 2 H2O + ProtoporphyrinogenIX  (cytosol_0)
   Note: PROTEIN_ASSOCIATION:I3M17.fsa_assembly.RAST.CDS.657

1176. R02750
   H plus + ADP + deoxyribose 5 phosphate <-> ATP + Thyminose  (cytosol_0)
   Note: PROTEIN_ASSOCIATION:(I3M17.fsa_assembly.RAST.CDS.1646 or I3M17.fsa_assembly.RAST.CDS.4550)

1177. sulphite reductase
   3 H2O + H2S + 3 Oxidizedferredoxin <-> 6 H plus + Sulfite + 3 Reducedferredoxin  (cytosol_0)
   Note: PROTEIN_ASSOCIATION:I3M17.fsa_assembly.RAST.CDS.2177

1178. 5 6 7 8 tetrahydrobiopterin NADP plus oxidoreductase
   H plus + NADPH + Dihydrobiopterin <-> NADP + Tetrahydrobiopterin  (cytosol_0)
   Note: PROTEIN_ASSOCIATION:(I3M17.fsa_assembly.RAST.CDS.11 or I3M17.fsa_assembly.RAST.CDS.2394 or I3M17.fsa_assembly.RAST.CDS.3198)

1179. L phenylalanine tetrahydrobiopterin oxygen oxidoreductase4 hydroxylating
   L Phenylalanine + O2 + Tetrahydrobiopterin -> L Tyrosine + 4a Hydroxytetrahydrobiopterin  (cytosol_0)
   Note: PROTEIN_ASSOCIATION:I3M17.fsa_assembly.RAST.CDS.1563

1180. L tyrosine 2 oxoglutarate aminotransferase
   2 Oxoglutarate + L Tyrosine <-> L Glutamate + p hydroxyphenylpyruvate  (cytosol_0)
   Note: PROTEIN_ASSOCIATION:((I3M17.fsa_assembly.RAST.CDS.2462 or I3M17.fsa_assembly.RAST.CDS.3572 or I3M17.fsa_assembly.RAST.CDS.2911 or I3M17.fsa_assembly.RAST.CDS.1292) or I3M17.fsa_assembly.RAST.CDS.2911 or I3M17.fsa_assembly.RAST.CDS.2911 or I3M17.fsa_assembly.RAST.CDS.1405)

1181. L Isoleucine 2 oxoglutarate aminotransferase
   2 Oxoglutarate + L Isoleucine <-> L Glutamate + 3MOP  (cytosol_0)
   Note: PROTEIN_ASSOCIATION:(I3M17.fsa_assembly.RAST.CDS.1291 or I3M17.fsa_assembly.RAST.CDS.2126)

1182. L glutamine D fructose 6 phosphate isomerase deaminating
   D fructose 6 phosphate + L Glutamine <-> L Glutamate + D Glucosamine phosphate  (cytosol_0)
   Note: PROTEIN_ASSOCIATION:I3M17.fsa_assembly.RAST.CDS.71

1183. L Cysteine 2 oxoglutarate aminotransferase
   2 Oxoglutarate + L Cysteine <-> L Glutamate + Mercaptopyruvate  (cytosol_0)
   Note: PROTEIN_ASSOCIATION:(I3M17.fsa_assembly.RAST.CDS.3572 or I3M17.fsa_assembly.RAST.CDS.2462 or I3M17.fsa_assembly.RAST.CDS.1292 or I3M17.fsa_assembly.RAST.CDS.2911)

1184. L Glutamate ammonia ligase ADP forming
   ATP + L Glutamate + NH3 -> H plus + ADP + Phosphate + L Glutamine  (cytosol_0)
   Note: PROTEIN_ASSOCIATION:(I3M17.fsa_assembly.RAST.CDS.1719 or I3M17.fsa_assembly.RAST.CDS.484)

1185. L aspartate L glutamine amido ligase AMP forming
   ATP + H2O + L Aspartate + L Glutamine -> PPi + 2 H plus + AMP + L Glutamate + L Asparagine  (cytosol_0)
   Note: PROTEIN_ASSOCIATION:I3M17.fsa_assembly.RAST.CDS.4399

1186. methionyl aminopeptidase
   H2O + ala L glu L <-> L Glutamate + L Alanine  (cytosol_0)
   Note: PROTEIN_ASSOCIATION:(I3M17.fsa_assembly.RAST.CDS.3628 or I3M17.fsa_assembly.RAST.CDS.4394 or I3M17.fsa_assembly.RAST.CDS.2940)

1187. L glutamate ferredoxin oxidoreductase transaminating
   2 L Glutamate + 2 Oxidizedferredoxin <-> 2 H plus + 2 Oxoglutarate + L Glutamine + 2 Reducedferredoxin  (cytosol_0)
   Note: PROTEIN_ASSOCIATION:I3M17.fsa_assembly.RAST.CDS.4015